Terpenoid backbone biosynthesis in Homo sapiens
Subsystem of blankName (saracardoso/Metabolic_Models), a genome-scale metabolic model of Homo sapiens. It holds 10 reactions and 8 genes.

1. MAR01573, EC 2.3.3.10
   acetoacetyl-CoA + acetyl-CoA + H2O => CoA + H+ + HMG-CoA  (mitochondria)
   Genes: HMGCS2
   Evidence: PMID 11479731, 11087424, 11108725, 1358203, 7893153
   KEGG R01978; MetaNetX MNXR100660, MNXR107257

2. MAR06901, EC 2.5.1.91
   farnesyl-PP + 7 isopentenyl-pPP => all-trans-decaprenyl-diphosphate + 7 PPi  (cytosol)
   Genes: PDSS1 or PDSS2
   KEGG R09249; MetaNetX MNXR97778

3. MAR06903, EC 2.5.1.39
   4-hydroxybenzoate + all-trans-decaprenyl-diphosphate => 3-decaprenyl-4-hydroxybenzoate + PPi  (mitochondria)
   Genes: COQ2
   KEGG R07273; MetaNetX MNXR110956

4. MAR06904, EC 1.14.13.-
   3-decaprenyl-4-hydroxybenzoate + H+ + NADPH + O2 => 3,4-dihydroxy-5-all-trans-decaprenylbenzoate + H2O + NADP+  (mitochondria)
   Genes: COQ6 Closed in the default model.

5. MAR06905, EC 2.1.1.114
   3,4-dihydroxy-5-all-trans-decaprenylbenzoate + SAM => 3-methoxy-4-hydroxy-5-all-trans-decaprenylbenzoate + H+ + SAH  (mitochondria)
   Genes: COQ3

6. MAR06906, EC 4.1.1.-
   3-methoxy-4-hydroxy-5-all-trans-decaprenylbenzoate + H+ => 2-methoxy-6-(all-trans-decaprenyl)phenol + CO2  (mitochondria)

7. MAR06907, EC 1.14.13.-
   2-methoxy-6-(all-trans-decaprenyl)phenol + H+ + NADPH + O2 => 2-methoxy-6-all trans-decaprenyl-2-methoxy-1,4-benzoquinol + H2O + NADP+  (mitochondria)
   Genes: COQ6

8. MAR06908, EC 2.1.1.201
   2-methoxy-6-all trans-decaprenyl-2-methoxy-1,4-benzoquinol + SAM => 6-methoxy-3-methyl-2-all-trans-decaprenyl-1,4-benzoquinol + H+ + SAH  (mitochondria)
   Genes: COQ5

9. MAR06909, EC 1.14.-.-
   6-methoxy-3-methyl-2-all-trans-decaprenyl-1,4-benzoquinol + H+ + NADPH + O2 => 3-demethylubiquinol-10 + H2O + NADP+  (mitochondria)
   Genes: COQ7

10. MAR06910, EC 2.1.1.64
   3-demethylubiquinol-10 + SAM => H+ + SAH + ubiquinol  (mitochondria)
   Genes: COQ3
   MetaNetX MNXR122729

Genes: HMGCS2, PDSS1, PDSS2, COQ2, COQ6, COQ3, COQ5, COQ7